Nucleotide Salvage Pathway in an organism or community that the file does not name
Subsystem of EColiCore2 (ECC2) (SysBioChalmers/GEM2CB_model), a genome-scale metabolic model of an organism or community that the file does not name. It holds 24 reactions.
The model file names no subsystems; reactions are grouped by the subsystem or pathway that their identifiers have in BiGG, VMH, KEGG or MetaCyc, so a group may be only a fragment of its pathway.

1. Adenylate kinase (ADK1), EC 2.7.4.3
   AMP + ATP ⇌ 2 ADP  (cytosol)

2. Adenosine kinase (ADNK1), EC 2.7.1.20, 2.7.1.74
   Adenosine + ATP → ADP + AMP + H+  (cytosol)

3. Cytidylate kinase (CMP) (CYTK1), EC 2.7.4.14, 2.7.4.25
   ATP + CMP ⇌ ADP + CDP  (cytosol)

4. Nucleoside-diphosphate kinase (ATP:CDP) (NDPK3), EC 2.7.4.6
   ATP + CDP ⇌ ADP + CTP  (cytosol)

5. Ribonucleoside-triphosphate reductase (CTP) (flavodoxin) (RNTR3c2)
   CTP + 2 Flavodoxinreduced + 2 H+ → dCTP + 2 flavodoxinsemioxidized + H2O  (cytosol)

6. Deoxyadenylate kinase (DADK), EC 2.7.4.11, 2.7.4.13, 2.7.4.3
   ATP + dAMP ⇌ ADP + dADP  (cytosol)

7. Nucleoside-diphosphate kinase (ATP:dADP) (NDPK8), EC 2.7.4.6
   ATP + dADP ⇌ ADP + dATP  (cytosol)

8. Deoxyuridine kinase (ATP:Deoxyuridine) (DURIK1), EC 2.7.1.145, 2.7.1.21
   ATP + Deoxyuridine → ADP + dUMP + H+  (cytosol)

9. Thymidylate synthase (TMDS), EC 2.1.1.45
   dUMP + 5,10-Methylenetetrahydrofolate → 7,8-Dihydrofolate + dTMP  (cytosol)

10. DTMP kinase (DTMPK), EC 2.7.4.12, 2.7.4.13, 2.7.4.9
   ATP + dTMP ⇌ ADP + dTDP  (cytosol)

11. Nucleoside-diphosphate kinase (ATP:dTDP) (NDPK4), EC 2.7.4.6
   ATP + dTDP ⇌ ADP + dTTP  (cytosol)

12. Deoxyuridine phosphorylase (DURIPP), EC 2.4.2.1, 2.4.2.2, 2.4.2.3
   Deoxyuridine + Phosphate ⇌ 2-Deoxy-D-ribose1-phosphate + Uracil  (cytosol)

13. Purine-nucleoside phosphorylase (Deoxyadenosine) (PUNP2), EC 2.4.2.1
   Deoxyadenosine + Phosphate ⇌ 2-Deoxy-D-ribose1-phosphate + Adenine  (cytosol)

14. Purine-nucleoside phosphorylase (Adenosine) (PUNP1), EC 2.4.2.1
   Adenosine + Phosphate ⇌ Adenine + alpha-D-Ribose1-phosphate  (cytosol)

15. Pyrimidine-nucleoside phosphorylase (uracil) (PYNP2r), EC 2.4.2.2, 2.4.2.3
   Phosphate + Uridine ⇌ alpha-D-Ribose1-phosphate + Uracil  (cytosol)

16. Guanylate kinase (GMP:ATP) (GK1), EC 2.7.4.8
   ATP + GMP ⇌ ADP + GDP  (cytosol)

17. Nucleoside-diphosphate kinase (ATP:GDP) (NDPK1), EC 2.7.4.6
   ATP + GDP ⇌ ADP + GTP  (cytosol)

18. Nucleoside-diphosphate kinase (ATP:UDP) (NDPK2), EC 2.7.4.6
   ATP + UDP ⇌ ADP + UTP  (cytosol)

19. Nicotinate-nucleotide adenylyltransferase (NNATr), EC 2.7.7.1, 2.7.7.18
   ATP + H+ + NicotinateD-ribonucleotide ⇌ Deamino-NAD+ + Diphosphate  (cytosol)

20. 5'-nucleotidase (UMP) (NTD2), EC 3.1.3.5
   H2O + UMP → Phosphate + Uridine  (cytosol)

21. 5'-nucleotidase (dAMP) (NTD6), EC 3.1.3.5, 3.1.3.89
   dAMP + H2O → Deoxyadenosine + Phosphate  (cytosol)

22. Ribonucleoside-triphosphate reductase (ATP) (flavodoxin) (RNTR1c2)
   ATP + 2 Flavodoxinreduced + 2 H+ → dATP + 2 flavodoxinsemioxidized + H2O  (cytosol)

23. Ribonucleoside-triphosphate reductase (GTP) (flavodoxin) (RNTR2c2)
   2 Flavodoxinreduced + GTP + 2 H+ → dGTP + 2 flavodoxinsemioxidized + H2O  (cytosol)

24. UMP kinase (UMPK), EC 2.7.4.14, 2.7.4.22, 2.7.4.4
   ATP + UMP ⇌ ADP + UDP  (cytosol)